AGORA2 Propionibacterium avidum 44067: Thiamine metabolism
Organism: Propionibacterium avidum 44067
8 reactions and 13 genes.
Reactions are grouped by the subsystem they have in other AGORA2 strains.

- ATP + L-cysteine + 1-deoxy-D-xylulose 5-phosphate + L-tyrosine => 4-Hydroxy-benzyl alcohol + 4-Methyl-5-(2-phosphoethyl)-thiazole + L-alanine + AMP + CO2 + H2O + H+ + Diphosphate in the cytoplasm. thiazole phosphate synthesis, encoded by unknown genes and g.30858.CDS.1386 and unknown genes.
- 2-Methyl-4-amino-5-hydroxymethylpyrimidine diphosphate + 4-Methyl-5-(2-phosphoethyl)-thiazole + H+ => Diphosphate + Thiamin monophosphate in the cytoplasm. thiamine-phosphate diphosphorylase (EC 2.5.1.3), encoded by 1170318.3.peg.1357 or 1170318.3.peg.2061.
- ATP + Thiamin monophosphate => ADP + Thiamine diphosphate in the cytoplasm. thiamine-phosphate kinase (EC 2.7.4.16), encoded by g.30858.CDS.805.
- 2-Methyl-4-amino-5-hydroxymethylpyrimidine diphosphate + 4-Methyl-5-[2-(phosphonooxy)ethyl]-1,3-thiazole-2-carboxylate + 2 H+ <=> CO2 + Diphosphate + Thiamin monophosphate in the cytoplasm. Thiamine-phosphate diphosphorylase, encoded by 1170318.3.1357_5.peg or 1170318.3.2061_5.peg.
- H2O + Thiamin => 4-Amino-5-hydroxymethyl-2-methylpyrimidine + 4-Methyl-5-(2-hydroxyethyl)-thiazole + H+ in the cytoplasm. thiaminase (EC 3.5.99.2), encoded by g.30858.CDS.1165.
- 4-Amino-5-hydroxymethyl-2-methylpyrimidine + ATP => 4-Amino-2-methyl-5-phosphomethylpyrimidine + ADP + H+ in the cytoplasm. hydroxymethylpyrimidine kinase (ATP) (EC 2.7.1.49), encoded by 1170318.3.peg.2064 or 1170318.3.peg.488.
- 4-Amino-2-methyl-5-phosphomethylpyrimidine + ATP => 2-Methyl-4-amino-5-hydroxymethylpyrimidine diphosphate + ADP in the cytoplasm. phosphomethylpyrimidine kinase (EC 2.7.4.7), encoded by 1170318.3.2064_18.peg or 1170318.3.488_18.peg.
- 4-Methyl-5-(2-hydroxyethyl)-thiazole + ATP => 4-Methyl-5-(2-phosphoethyl)-thiazole + ADP + H+ in the cytoplasm. hydroxyethylthiazole kinase (EC 2.7.1.50), encoded by g.30858.CDS.1135 or g.30858.CDS.2000.